One subsystem of AGORA2 Escherichia coli 97 0003, a genome-scale metabolic model of Escherichia coli 97 0003, version 2.01: 3 reactions and 1 gene.

reaction | equation | compartment | EC | gene rule | PMID
3-fluorocyclohexadiene-cis,cis-1,2-diol-1-carboxylate:NAD+oxidoreductase (decarboxylating) | 3-Fluorocyclohexadiene-cis,cis-1,2-diol-1-carboxylate + NAD+ → 3-Fluorocatechol + CO2 + NADH | cytosol | - | WP_000347633.1 | -
4-fluorocyclohexadiene-cis,cis-1,2-diol-1-carboxylate:NAD+oxidoreductase (decarboxylating) | 4-Fluorocyclohexadiene-cis,cis-1,2-diol-1-carboxylate + NAD+ ⇌ 4-Fluorocatechol + CO2 + NADH | cytosol | - | WP_000347633.1 | -
5-Fluorocyclohexadiene-cis,cis-1,2-diol-1-carboxylate:NAD+oxidoreductase (decarboxylating) | 5-Fluorocyclohexadiene-cis,cis-1,2-diol-1-carboxylate + NAD+ ⇌ 4-Fluorocatechol + CO2 + NADH | cytosol | - | WP_000347633.1 | -

Subsystem: Fluorobenzoate degradation